Pathway: Butanoate metabolism - Mannheimia varigena USDA-ARS-USMARC-1388
KEGG pathway mve00650
Organism: Mannheimia varigena USDA-ARS-USMARC-1388 (Prokaryotes > Bacteria > other Gammaproteobacteria > Mannheimia)
The steps and any description are KEGG's general ones. This genome's genes are matched to them by orthology.
Only part of this genome's gene assignments is listed here.
Class: Metabolism > Carbohydrate metabolism

Reactions:
- Acetyl-CoA <=> Acetoacetyl-CoA. 2 Acetyl-CoA <=> CoA + Acetoacetyl-CoA (R00238, EC 2.3.1.9). Catalysed by acetyl-CoA C-acetyltransferase: X875_13740.
- Acetoacetyl-CoA <=> Acetoacetate. Acetoacetyl-CoA + Acetate <=> Acetoacetate + Acetyl-CoA (R01359, EC 2.8.3.8). Catalysed by acetate CoA/acetoacetate CoA-transferase alpha subunit: X875_13710; acetate CoA/acetoacetate CoA-transferase beta subunit: X875_13720.
- Succinate <=> Fumarate. Quinone + Succinate <=> Hydroquinone + Fumarate (R02164, EC 1.3.5.1). Catalysed by succinate dehydrogenase flavoprotein subunit: X875_20400; succinate dehydrogenase iron-sulfur subunit: X875_20390; succinate dehydrogenase subunit C: X875_20380; succinate dehydrogenase subunit D: X875_20370.
- Pyruvate => Acetyl-CoA. Acetyl-CoA + Formate <=> CoA + Pyruvate (R00212, EC 2.3.1.54). Catalysed by formate C-acetyltransferase: X875_15870.
- Butanal => Butanoyl-CoA. Butanal + CoA + NAD+ <=> Butanoyl-CoA + NADH + H+ (R01172, EC 1.2.1.10). Catalysed by acetaldehyde dehydrogenase / alcohol dehydrogenase: X875_5990.
- Butanoyl-CoA <=> Butanoic acid. Butanoyl-CoA + Acetate <=> Butanoic acid + Acetyl-CoA (R01179, EC 2.8.3.8). Catalysed by acetate CoA/acetoacetate CoA-transferase alpha subunit: X875_13710; acetate CoA/acetoacetate CoA-transferase beta subunit: X875_13720.
- Glutaconyl-1-CoA => Crotonoyl-CoA. Glutaconyl-1-CoA <=> Crotonoyl-CoA + CO2 (R03028, EC 1.3.8.6, 7.2.4.5). Catalysed by carboxybiotin decarboxylase: X875_17110.
